model_exact_candidate (BT287/gem_fork): Membrane Lipid metabolism
Organism: an organism or community that the file does not name
22 reactions and 90 genes.

- 3-Oxododecanoyl-CoA + CoA -> Acetyl-CoA + Decanoyl-CoA (n-C10:0CoA) in the cytosol. 3-ketoacyl-CoA thiolase, encoded by ogc_840 or ogc_14828.
- Acetyl-CoA + H+ + Malonyl-[acyl-carrier protein] -> Acetoacetyl-ACP + CO2 + CoA in the cytosol. Beta-ketoacyl-ACP synthase (2) (EC 2.3.1.180), encoded by ((ogc_147 or ogc_3414 or ogc_11763 or ogc_13236) and (ogc_438 or ogc_6495 or ogc_10213 or ogc_11607 or ogc_14833) and (ogc_148 or ogc_528 or ogc_968 or ogc_1220 or ogc_1464 or ogc_1549 or ogc_1623 or ogc_2437 or ogc_2911 or ogc_3043 or ogc_3370 or ogc_3385 or ogc_3465 or ogc_3638 or ogc_3972 or ogc_4305 or ogc_4452 or ogc_4454 or ogc_4638 or ogc_6063 or ogc_6073 or ogc_6823 or ogc_7496 or ogc_8907 or ogc_9632 or ogc_10206 or ogc_10215 or ogc_12012 or ogc_12234 or ogc_12646 or ogc_16237 or ogc_16252 or ogc_16952 or ogc_16955 or ogc_17167 or ogc_20243) and (ogc_100 or ogc_2451 or ogc_11034 or ogc_11035) and ogc_530 and (ogc_937 or strain_GAP_482 or strain_GAP_483 or strain_GAP_484 or strain_GAP_485 or strain_GAP_486 or strain_GAP_487 or strain_GAP_488 or strain_GAP_490 or strain_GAP_491 or strain_GAP_492 or strain_GAP_493 or strain_GAP_494 or strain_GAP_495 or strain_GAP_496 or strain_GAP_497 or strain_GAP_498 or strain_GAP_499 or strain_GAP_500 or strain_GAP_501 or strain_GAP_502)) or ((ogc_147 or ogc_3414 or ogc_11763 or ogc_13236) and (ogc_438 or ogc_6495 or ogc_10213 or ogc_11607 or ogc_14833) and (ogc_148 or ogc_528 or ogc_968 or ogc_1220 or ogc_1464 or ogc_1549 or ogc_1623 or ogc_2437 or ogc_2911 or ogc_3043 or ogc_3370 or ogc_3385 or ogc_3465 or ogc_3638 or ogc_3972 or ogc_4305 or ogc_4452 or ogc_4454 or ogc_4638 or ogc_6063 or ogc_6073 or ogc_6823 or ogc_7496 or ogc_8907 or ogc_9632 or ogc_10206 or ogc_10215 or ogc_12012 or ogc_12234 or ogc_12646 or ogc_16237 or ogc_16252 or ogc_16952 or ogc_16955 or ogc_17167 or ogc_20243) and (ogc_100 or ogc_2451 or ogc_11034 or ogc_11035) and (ogc_148 or ogc_528 or ogc_2437 or ogc_9632 or ogc_12234 or ogc_12646 or ogc_17167) and (ogc_348 or strain_GAP_482 or strain_GAP_483 or strain_GAP_484 or strain_GAP_485 or strain_GAP_486 or strain_GAP_487 or strain_GAP_488 or strain_GAP_490 or strain_GAP_491 or strain_GAP_492 or strain_GAP_493 or strain_GAP_494 or strain_GAP_495 or strain_GAP_496 or strain_GAP_497 or strain_GAP_498 or strain_GAP_499 or strain_GAP_500 or strain_GAP_501 or strain_GAP_502)).
- 3-Oxooctadecanoyl-CoA + CoA <-> Acetyl-CoA + Palmitoyl-CoA (n-C16:0CoA) in the cytosol. Acetyl-CoA acyltransferase (hexadecanoyl-CoA), (r), encoded by ogc_840 or ogc_2716 or ogc_840 or ogc_1835 or ogc_2716 or ogc_11058.
- FAD + Palmitoyl-CoA (n-C16:0CoA) <-> FADH2 + Trans-Hexadec-2-enoyl-CoA in the cytosol. Acyl-CoA dehydrogenase (hexadecanoyl-CoA) (EC 1.3.3.6, 1.3.8.7, 1.3.8.8), encoded by ogc_1993 or ogc_2316 or ogc_3185 or ogc_5921 or ogc_7470 or ogc_8344 or ogc_11037 or ogc_13795 or ogc_20005 or ogc_1993 or ogc_1993 or ogc_2316 or ogc_3185 or ogc_5921 or ogc_7470 or ogc_11037 or ogc_13795 or ogc_20005 or ogc_1993 or ogc_2316 or ogc_3185 or ogc_5921 or ogc_7470 or ogc_11037 or ogc_13795 or ogc_20005 or ogc_1993 or ogc_2316 or ogc_3185 or ogc_5921 or ogc_7470 or ogc_11037 or ogc_13795 or ogc_20005 or ogc_2316 or ogc_2316 or ogc_13795.
- Decanoyl-CoA (n-C10:0CoA) + FAD <-> Trans-Dec-2-enoyl-CoA + FADH2 in the cytosol. Acyl-CoA dehydrogenase (decanoyl-CoA) (EC 1.3.99.3), encoded by ogc_1993 or ogc_2316 or ogc_3185 or ogc_5921 or ogc_7470 or ogc_8344 or ogc_11037 or ogc_13795 or ogc_20005 or ogc_1993 or ogc_1993 or ogc_2316 or ogc_3185 or ogc_5921 or ogc_7470 or ogc_11037 or ogc_13795 or ogc_20005 or ogc_1993 or ogc_2316 or ogc_3185 or ogc_5921 or ogc_7470 or ogc_11037 or ogc_13795 or ogc_20005 or ogc_1993 or ogc_2316 or ogc_3185 or ogc_5921 or ogc_7470 or ogc_11037 or ogc_13795 or ogc_20005 or ogc_2316 or ogc_2316 or ogc_13795.
- 3-Oxohexanoyl-CoA + CoA -> Acetyl-CoA + Butanoyl-CoA in the cytosol. 3-ketoacyl-CoA thiolase, encoded by ogc_840 or ogc_14828.
- Butanoyl-CoA + FAD -> Crotonoyl-CoA + FADH2 in the cytosol. Acyl-CoA dehydrogenase (butanoyl-CoA) (EC 1.3.3.6, 1.3.8.1, 1.3.8.7), encoded by ogc_1993 or ogc_2316 or ogc_3185 or ogc_5921 or ogc_7470 or ogc_8344 or ogc_11037 or ogc_13795 or ogc_20005 or ogc_1993 or ogc_1993 or ogc_2316 or ogc_3185 or ogc_5921 or ogc_7470 or ogc_11037 or ogc_13795 or ogc_20005 or ogc_1993 or ogc_2316 or ogc_3185 or ogc_5921 or ogc_7470 or ogc_11037 or ogc_13795 or ogc_20005 or ogc_1993 or ogc_2316 or ogc_3185 or ogc_5921 or ogc_7470 or ogc_11037 or ogc_13795 or ogc_20005 or ogc_2316 or ogc_2316 or ogc_13795.
- Crotonoyl-CoA + FADH2 -> Butanoyl-CoA + FAD in the cytosol. Acyl-CoA dehydrogenase (butanoyl-CoA), encoded by ogc_1993 or ogc_2316 or ogc_3185 or ogc_5921 or ogc_7470 or ogc_11037 or ogc_13795 or ogc_20005.
- (S)-3-Hydroxybutanoyl-CoA <-> Crotonoyl-CoA + H2O in the cytosol. 3-hydroxyacyl-CoA dehydratase (3-hydroxybutanoyl-CoA) (EC 4.2.1.150, 4.2.1.17, 4.2.1.55), encoded by ogc_1866 or ogc_2177 or ogc_20035 or ogc_1866 or ogc_2177 or ogc_14055 or ogc_20035.
- 3-Oxohexadecanoyl-CoA + CoA -> Acetyl-CoA + Tetradecanoyl-CoA (n-C14:0CoA) in the cytosol. 3-ketoacyl-CoA thiolase, encoded by ogc_840 or ogc_14828.
- FAD + Tetradecanoyl-CoA (n-C14:0CoA) <-> FADH2 + Trans-Tetradec-2-enoyl-CoA in the cytosol. Acyl-CoA dehydrogenase (tetradecanoyl-CoA) (EC 1.3.3.6, 1.3.8.7, 1.3.8.8), encoded by ogc_1993 or ogc_2316 or ogc_3185 or ogc_5921 or ogc_7470 or ogc_8344 or ogc_11037 or ogc_13795 or ogc_20005 or ogc_1993 or ogc_1993 or ogc_2316 or ogc_3185 or ogc_5921 or ogc_7470 or ogc_11037 or ogc_13795 or ogc_20005 or ogc_1993 or ogc_2316 or ogc_3185 or ogc_5921 or ogc_7470 or ogc_11037 or ogc_13795 or ogc_20005 or ogc_1993 or ogc_2316 or ogc_3185 or ogc_5921 or ogc_7470 or ogc_11037 or ogc_13795 or ogc_20005 or ogc_2316 or ogc_2316 or ogc_13795.
- 3-Oxodecanoyl-CoA + CoA -> Acetyl-CoA + Octanoyl-CoA (n-C8:0CoA) in the cytosol. 3-ketoacyl-CoA thiolase, encoded by ogc_840 or ogc_14828.
- FAD + Octanoyl-CoA (n-C8:0CoA) <-> FADH2 + Trans-Oct-2-enoyl-CoA in the cytosol. Acyl-CoA dehydrogenase (octanoyl-CoA) (EC 1.3.3.6, 1.3.8.7, 1.3.8.8), encoded by ogc_1993 or ogc_2316 or ogc_3185 or ogc_5921 or ogc_7470 or ogc_8344 or ogc_11037 or ogc_13795 or ogc_20005 or ogc_1993 or ogc_1993 or ogc_2316 or ogc_3185 or ogc_5921 or ogc_7470 or ogc_11037 or ogc_13795 or ogc_20005 or ogc_1993 or ogc_2316 or ogc_3185 or ogc_5921 or ogc_7470 or ogc_11037 or ogc_13795 or ogc_20005 or ogc_1993 or ogc_2316 or ogc_3185 or ogc_5921 or ogc_7470 or ogc_11037 or ogc_13795 or ogc_20005 or ogc_2316 or ogc_2316 or ogc_13795.
- Acetoacetyl-CoA + CoA -> 2 Acetyl-CoA in the cytosol. 3-ketoacyl-CoA thiolase (EC 2.3.1.9), encoded by ogc_1835.
- Acetyl-ACP + H+ + Malonyl-[acyl-carrier protein] -> Acyl carrier protein + Acetoacetyl-ACP + CO2 in the cytosol. Beta-ketoacyl-ACP synthase (EC 2.3.1.-, 2.3.1.179, 2.3.1.180), encoded by ((ogc_147 or ogc_3414 or ogc_11763 or ogc_13236) and (ogc_438 or ogc_6495 or ogc_10213 or ogc_11607 or ogc_14833) and (ogc_148 or ogc_528 or ogc_968 or ogc_1220 or ogc_1464 or ogc_1549 or ogc_1623 or ogc_2437 or ogc_2911 or ogc_3043 or ogc_3370 or ogc_3385 or ogc_3465 or ogc_3638 or ogc_3972 or ogc_4305 or ogc_4452 or ogc_4454 or ogc_4638 or ogc_6063 or ogc_6073 or ogc_6823 or ogc_7496 or ogc_8907 or ogc_9632 or ogc_10206 or ogc_10215 or ogc_12012 or ogc_12234 or ogc_12646 or ogc_16237 or ogc_16252 or ogc_16952 or ogc_16955 or ogc_17167 or ogc_20243) and (ogc_100 or ogc_2451 or ogc_11034 or ogc_11035) and ogc_530 and (ogc_937 or strain_GAP_482 or strain_GAP_483 or strain_GAP_484 or strain_GAP_485 or strain_GAP_486 or strain_GAP_487 or strain_GAP_488 or strain_GAP_490 or strain_GAP_491 or strain_GAP_492 or strain_GAP_493 or strain_GAP_494 or strain_GAP_495 or strain_GAP_496 or strain_GAP_497 or strain_GAP_498 or strain_GAP_499 or strain_GAP_500 or strain_GAP_501 or strain_GAP_502)) or ((ogc_147 or ogc_3414 or ogc_11763 or ogc_13236) and (ogc_438 or ogc_6495 or ogc_10213 or ogc_11607 or ogc_14833) and (ogc_148 or ogc_528 or ogc_968 or ogc_1220 or ogc_1464 or ogc_1549 or ogc_1623 or ogc_2437 or ogc_2911 or ogc_3043 or ogc_3370 or ogc_3385 or ogc_3465 or ogc_3638 or ogc_3972 or ogc_4305 or ogc_4452 or ogc_4454 or ogc_4638 or ogc_6063 or ogc_6073 or ogc_6823 or ogc_7496 or ogc_8907 or ogc_9632 or ogc_10206 or ogc_10215 or ogc_12012 or ogc_12234 or ogc_12646 or ogc_16237 or ogc_16252 or ogc_16952 or ogc_16955 or ogc_17167 or ogc_20243) and (ogc_100 or ogc_2451 or ogc_11034 or ogc_11035) and (ogc_148 or ogc_528 or ogc_2437 or ogc_9632 or ogc_12234 or ogc_12646 or ogc_17167) and (ogc_348 or strain_GAP_482 or strain_GAP_483 or strain_GAP_484 or strain_GAP_485 or strain_GAP_486 or strain_GAP_487 or strain_GAP_488 or strain_GAP_490 or strain_GAP_491 or strain_GAP_492 or strain_GAP_493 or strain_GAP_494 or strain_GAP_495 or strain_GAP_496 or strain_GAP_497 or strain_GAP_498 or strain_GAP_499 or strain_GAP_500 or strain_GAP_501 or strain_GAP_502)).
- 3-Oxotetradecanoyl-CoA + CoA -> Acetyl-CoA + Dodecanoyl-CoA (n-C12:0CoA) in the cytosol. 3-ketoacyl-CoA thiolase, encoded by ogc_840 or ogc_2716 or ogc_11058 or ogc_840 or ogc_1835 or ogc_2716 or ogc_11058.
- Dodecanoyl-CoA (n-C12:0CoA) + FAD <-> Trans-Dodec-2-enoyl-CoA + FADH2 in the cytosol. Acyl-CoA dehydrogenase (dodecanoyl-CoA) (EC 1.3.3.6, 1.3.8.7, 1.3.8.8), encoded by ogc_1993 or ogc_2316 or ogc_3185 or ogc_5921 or ogc_7470 or ogc_8344 or ogc_11037 or ogc_13795 or ogc_20005 or ogc_1993 or ogc_1993 or ogc_2316 or ogc_3185 or ogc_5921 or ogc_7470 or ogc_11037 or ogc_13795 or ogc_20005 or ogc_1993 or ogc_2316 or ogc_3185 or ogc_5921 or ogc_7470 or ogc_11037 or ogc_13795 or ogc_20005 or ogc_1993 or ogc_2316 or ogc_3185 or ogc_5921 or ogc_7470 or ogc_11037 or ogc_13795 or ogc_20005 or ogc_2316 or ogc_2316 or ogc_13795.
- (S)-3-Hydroxydodecanoyl-CoA <-> Trans-Dodec-2-enoyl-CoA + H2O in the cytosol. 3-hydroxyacyl-CoA dehydratase (3-hydroxydodecanoyl-CoA) (EC 4.2.1.17, 4.2.1.74), encoded by ogc_1866 or ogc_2177 or ogc_20035 or ogc_1866 or ogc_2177 or ogc_14055 or ogc_20035.
- 3-Oxooctanoyl-CoA + CoA -> Acetyl-CoA + Hexanoyl-CoA (n-C6:0CoA) in the cytosol. 3-ketoacyl-CoA thiolase, encoded by ogc_840 or ogc_1835 or ogc_2716 or ogc_11058 or ogc_840 or ogc_2716 or ogc_11058.
- FAD + Hexanoyl-CoA (n-C6:0CoA) <-> FADH2 + Trans-Hex-2-enoyl-CoA in the cytosol. Acyl-CoA dehydrogenase (hexanoyl-CoA) (EC 1.3.99.3), encoded by ogc_1993 or ogc_2316 or ogc_3185 or ogc_5921 or ogc_7470 or ogc_8344 or ogc_11037 or ogc_13795 or ogc_20005 or ogc_1993 or ogc_1993 or ogc_2316 or ogc_3185 or ogc_5921 or ogc_7470 or ogc_11037 or ogc_13795 or ogc_20005 or ogc_1993 or ogc_2316 or ogc_3185 or ogc_5921 or ogc_7470 or ogc_11037 or ogc_13795 or ogc_20005 or ogc_1993 or ogc_2316 or ogc_3185 or ogc_5921 or ogc_7470 or ogc_11037 or ogc_13795 or ogc_20005 or ogc_2316 or ogc_2316 or ogc_13795.
- FAD + Stearoyl-CoA (n-C18:0CoA) <-> FADH2 + Trans-Octadec-2-enoyl-CoA in the cytosol. Acyl-CoA dehydrogenase (octadecanoyl-CoA), encoded by ogc_1993 or ogc_2316 or ogc_3185 or ogc_5921 or ogc_7470 or ogc_8344 or ogc_11037 or ogc_13795 or ogc_20005 or ogc_1993 or ogc_1993 or ogc_2316 or ogc_3185 or ogc_5921 or ogc_7470 or ogc_11037 or ogc_13795 or ogc_20005 or ogc_1993 or ogc_2316 or ogc_3185 or ogc_5921 or ogc_7470 or ogc_11037 or ogc_13795 or ogc_20005 or ogc_1993 or ogc_2316 or ogc_3185 or ogc_5921 or ogc_7470 or ogc_11037 or ogc_13795 or ogc_20005 or ogc_2316 or ogc_2316 or ogc_13795.
- (S)-3-Hydroxyoctadecanoyl-CoA <-> H2O + Trans-Octadec-2-enoyl-CoA in the cytosol. 3-hydroxyacyl-CoA dehydratase (3-hydroxyoctadecanoyl-CoA) (EC 4.2.1.134, 4.2.1.17), encoded by ogc_1866 or ogc_2177 or ogc_20035 or ogc_1866 or ogc_2177 or ogc_14055 or ogc_20035.